# Ribosome - Acinetobacter baumannii ZW85-1
KEGG pathway abaz03010
Organism: Acinetobacter baumannii ZW85-1 (Prokaryotes > Bacteria > other Gammaproteobacteria > Acinetobacter)
Derived from the reference map by orthology, which does not show that the pathway is active here.
Class: Genetic Information Processing > Translation

[Genes]
- P795_17390: 16S ribosomal RNA [K01977]
- P795_17395: 16S ribosomal RNA [K01977]
- P795_17400: 16S ribosomal RNA [K01977]
- P795_17405: 16S ribosomal RNA [K01977]
- P795_17410: 16S ribosomal RNA [K01977]
- P795_17415: 16S ribosomal RNA [K01977]
- P795_17360: 23S ribosomal RNA [K01980]
- P795_17365: 23S ribosomal RNA [K01980]
- P795_17370: 23S ribosomal RNA [K01980]
- P795_17375: 23S ribosomal RNA [K01980]
- P795_17380: 23S ribosomal RNA [K01980]
- P795_17385: 23S ribosomal RNA [K01980]
- P795_17330: 5S ribosomal RNA [K01985]
- P795_17335: 5S ribosomal RNA [K01985]
- P795_17340: 5S ribosomal RNA [K01985]
- P795_17345: 5S ribosomal RNA [K01985]
- P795_17350: 5S ribosomal RNA [K01985]
- P795_17355: 5S ribosomal RNA [K01985]
- P795_9305: 30S ribosomal protein S1 [K02945]
- P795_5280: ribosomal protein S2 [K02967]
- P795_2045: 30S ribosomal protein S3 [K02982]
- P795_2135: ribosomal protein S4 [K02986]
- P795_2100: 30S ribosomal protein S5 [K02988]
- P795_6100: 30S ribosomal protein S6 [K02990]
- P795_13440: 30S ribosomal protein S7 [K02992]
- P795_2085: 30S ribosomal protein S8 [K02994]
- P795_2400: 30S ribosomal protein S9 [K02996]
- P795_2010: 30S ribosomal protein S10 [K02946]
- P795_2130: 30S ribosomal protein S11 [K02948]
- P795_13445: ribosomal protein S12 [K02950]
- P795_2125: 30S ribosomal protein S13 [K02952]
- P795_2080: 30S ribosomal protein S14 [K02954]
- P795_15495: ribosomal protein S15 [K02956]
- P795_1590: 30S ribosomal protein S16 [K02959]
- P795_2060: 30S ribosomal protein S17 [K02961]
- P795_6095: 30S ribosomal protein S18 [K02963]
- P795_2035: ribosomal protein S19 [K02965]
- P795_9185: ribosomal protein S20 [K02968]
- P795_5700: 30S ribosomal protein S21 [K02970]
- P795_15855: 50S ribosomal protein L1 [K02863]
- P795_2030: 50S ribosomal protein L2 [K02886]
- P795_2015: hypothetical protein [K02906]
- P795_2020: 50S ribosomal protein L4 [K02926]
- P795_2075: 50S ribosomal protein L5 [K02931]
- P795_2090: ribosomal protein L6 family protein [K02933]
- P795_6090: 50S ribosomal protein L9 [K02939]
- P795_15850: 50S ribosomal protein L10 [K02864]
- P795_15860: ribosomal protein L11 [K02867]
- P795_15845: ribosomal protein L7/L12 [K02935]
- P795_2405: 50S ribosomal protein L13 [K02871]
- P795_2065: 50S ribosomal protein L14 [K02874]
- P795_2110: 50S ribosomal protein L15 [K02876]
- P795_2050: ribosomal protein L16 [K02878]
- P795_2145: ribosomal protein L17 [K02879]
- P795_2095: 50S ribosomal protein L18 [K02881]
- P795_1605: ribosomal protein L19 [K02884]
- P795_14435: ribosomal protein L20 [K02887]
- P795_3490: 50S ribosomal protein L21 [K02888]
- P795_2040: 50S ribosomal protein L22 [K02890]
- P795_2025: 50S ribosomal protein L23 [K02892]
- P795_2070: 50S ribosomal protein L24 [K02895]
- P795_13550: 50S ribosomal protein L25 [K02897]
- P795_3495: 50S ribosomal protein L27 [K02899]
- P795_15050: 50S ribosomal protein L28 [K02902]
- P795_2055: ribosomal protein L29 [K02904]
- P795_2105: 50S ribosomal protein L30 [K02907]
- P795_15350: 50S ribosomal protein L31 type B [K02909]
- P795_4825: ribosomal protein L31 [K02909]
- P795_13610: hypothetical protein [K02911]
- P795_15055: 50S ribosomal protein L33 [K02913]
- P795_17325: 50S ribosomal protein L34 [K02914]
- P795_14440: ribosomal protein L35 [K02916]
- P795_2120: 50S ribosomal protein L36 [K02919]
